One subsystem of Community_model_SEED_model (cshenry/fba_tools), a genome-scale metabolic model of an organism or community that the file does not name: 20 reactions and 16 genes.
The model file names no subsystems; reactions are grouped by the subsystem or pathway that their identifiers have in BiGG, VMH, KEGG or MetaCyc, so a group may be only a fragment of its pathway.

- NADP + 5-Methyltetrahydrofolate ⇌ NADPH + H+ + 5-10-Methylenetetrahydrofolate in the cytosol_1. 5 methyltetrahydrofolate NADP plus oxidoreductase c1 (EC 1.5.1.20), encoded by CCESR16_IDBA.bin.002.genome.CDS.4357.
- NADP + 5-10-Methylenetetrahydrofolate ⇌ NADPH + 5-10-Methenyltetrahydrofolate in the cytosol_1. 5 10 methylenetetrahydrofolate NADP plus oxidoreductase c1 (EC 1.5.1.5), encoded by CCESR16_IDBA.bin.002.genome.CDS.1713 and CCESR16_IDBA.bin.002.genome.CDS.1713.
- H2O + 5-10-Methenyltetrahydrofolate ⇌ H+ + 10-Formyltetrahydrofolate in the cytosol_1. 5 10 Methenyltetrahydrofolate 5 hydrolase decyclizing c1 (EC 3.5.4.9), encoded by CCESR16_IDBA.bin.002.genome.CDS.1713 and CCESR16_IDBA.bin.002.genome.CDS.1713.
- 2 H+ + Tetrahydrofolate + N-Formyl-GAR ⇌ H2O + 5-10-Methenyltetrahydrofolate + GAR in the cytosol_1. rxn03005 (EC 2.1.2.2), encoded by CCESR16_IDBA.bin.002.genome.CDS.1222.
- H2O + 5-10-Methenyltetrahydrofolate ⇌ H+ + 5-Formyltetrahydrofolate in the cytosol_1. S Aminomethyldihydrolipoylprotein 6S tetrahydrofolate aminomethyltransferase ammonia forming c1 (EC 2.1.2.10), encoded by CCESR16_IDBA.bin.002.genome.CDS.1222.
- L-Glutamate + 5-Formyltetrahydrofolate ⇌ H+ + Tetrahydrofolate + N-Formyl-L-glutamate in the cytosol_1. 5 Formyltetrahydrofolate L glutamate N formiminotransferase c1 (EC 2.1.2.5), encoded by CCESR16_IDBA.bin.002.genome.CDS.1805.
- NADP + Tetrahydrofolate ⇌ NADPH + H+ + Dihydrofolate in the cytosol_1. 5 6 7 8 tetrahydrofolate NADP plus oxidoreductase c1 (EC 1.5.1.3), encoded by CCESR16_IDBA.bin.002.genome.CDS.4397.
- NADP + Dihydrofolate ⇌ NADPH + H+ + Folate in the cytosol_1. dihydrofolate NADP plus oxidoreductase c1 (EC 1.5.1.3), encoded by CCESR16_IDBA.bin.002.genome.CDS.4397.
- ATP + 5-Formyltetrahydrofolate → ADP + Phosphate + 5-10-Methenyltetrahydrofolate in the cytosol_1. 5 Formyltetrahydrofolate cyclo ligase ADP forming c1 (EC 6.3.3.2), encoded by CCESR16_IDBA.bin.002.genome.CDS.4015.
- NAD + 5-Methyltetrahydrofolate ⇌ NADH + H+ + 5-10-Methylenetetrahydrofolate in the cytosol_1. 5 methyltetrahydrofolate NAD plus oxidoreductase c1 (EC 1.5.1.20), encoded by CCESR16_IDBA.bin.002.genome.CDS.4357.
- NADP + 5-Methyltetrahydrofolate ⇌ NADPH + H+ + 5-10-Methylenetetrahydrofolate in the cytosol_2. 5 methyltetrahydrofolate NADP plus oxidoreductase c2 (EC 1.5.1.20), encoded by CCESR16_IDBA.bin.001.genome.CDS.2570.
- NADP + 5-10-Methylenetetrahydrofolate ⇌ NADPH + 5-10-Methenyltetrahydrofolate in the cytosol_2. 5 10 methylenetetrahydrofolate NADP plus oxidoreductase c2 (EC 1.5.1.5), encoded by CCESR16_IDBA.bin.001.genome.CDS.236 and CCESR16_IDBA.bin.001.genome.CDS.236.
- H2O + 5-10-Methenyltetrahydrofolate ⇌ H+ + 10-Formyltetrahydrofolate in the cytosol_2. 5 10 Methenyltetrahydrofolate 5 hydrolase decyclizing c2 (EC 3.5.4.9), encoded by CCESR16_IDBA.bin.001.genome.CDS.236 and CCESR16_IDBA.bin.001.genome.CDS.236.
- 2 H+ + Tetrahydrofolate + N-Formyl-GAR ⇌ H2O + 5-10-Methenyltetrahydrofolate + GAR in the cytosol_2. rxn03005 (EC 2.1.2.2), encoded by CCESR16_IDBA.bin.001.genome.CDS.3434.
- H2O + 5-10-Methenyltetrahydrofolate ⇌ H+ + 5-Formyltetrahydrofolate in the cytosol_2. S Aminomethyldihydrolipoylprotein 6S tetrahydrofolate aminomethyltransferase ammonia forming c2 (EC 2.1.2.10), encoded by CCESR16_IDBA.bin.001.genome.CDS.3434.
- L-Glutamate + 5-Formyltetrahydrofolate ⇌ H+ + Tetrahydrofolate + N-Formyl-L-glutamate in the cytosol_2. 5 Formyltetrahydrofolate L glutamate N formiminotransferase c2 (EC 2.1.2.5), encoded by CCESR16_IDBA.bin.001.genome.CDS.4983.
- NADP + Tetrahydrofolate ⇌ NADPH + H+ + Dihydrofolate in the cytosol_2. 5 6 7 8 tetrahydrofolate NADP plus oxidoreductase c2 (EC 1.5.1.3), encoded by CCESR16_IDBA.bin.001.genome.CDS.579 or (CCESR16_IDBA.bin.001.genome.CDS.158 or CCESR16_IDBA.bin.001.genome.CDS.1922 or CCESR16_IDBA.bin.001.genome.CDS.5838).
- NADP + Dihydrofolate ⇌ NADPH + H+ + Folate in the cytosol_2. dihydrofolate NADP plus oxidoreductase c2 (EC 1.5.1.3), encoded by CCESR16_IDBA.bin.001.genome.CDS.579 or (CCESR16_IDBA.bin.001.genome.CDS.1922 or CCESR16_IDBA.bin.001.genome.CDS.5838 or CCESR16_IDBA.bin.001.genome.CDS.158).
- ATP + 5-Formyltetrahydrofolate → ADP + Phosphate + 5-10-Methenyltetrahydrofolate in the cytosol_2. 5 Formyltetrahydrofolate cyclo ligase ADP forming c2 (EC 6.3.3.2), encoded by CCESR16_IDBA.bin.001.genome.CDS.4572 or CCESR16_IDBA.bin.001.genome.CDS.6468.
- NAD + 5-Methyltetrahydrofolate ⇌ NADH + H+ + 5-10-Methylenetetrahydrofolate in the cytosol_2. 5 methyltetrahydrofolate NAD plus oxidoreductase c2 (EC 1.5.1.20), encoded by CCESR16_IDBA.bin.001.genome.CDS.2570.

Genes: CCESR16_IDBA.bin.002.genome.CDS.4357, CCESR16_IDBA.bin.002.genome.CDS.1713, CCESR16_IDBA.bin.002.genome.CDS.1805, CCESR16_IDBA.bin.002.genome.CDS.4015, CCESR16_IDBA.bin.002.genome.CDS.1222, CCESR16_IDBA.bin.002.genome.CDS.4397, CCESR16_IDBA.bin.001.genome.CDS.2570, CCESR16_IDBA.bin.001.genome.CDS.236, CCESR16_IDBA.bin.001.genome.CDS.4983, CCESR16_IDBA.bin.001.genome.CDS.4572, CCESR16_IDBA.bin.001.genome.CDS.6468, CCESR16_IDBA.bin.001.genome.CDS.3434, CCESR16_IDBA.bin.001.genome.CDS.579, CCESR16_IDBA.bin.001.genome.CDS.1922, CCESR16_IDBA.bin.001.genome.CDS.5838, CCESR16_IDBA.bin.001.genome.CDS.158

Subsystem: One carbon pool by folate